Butanoate metabolism in an organism or community that the file does not name
Subsystem of SRR9206022.asm1 (Gibbons-Lab/2021_microbiome_course_data), a genome-scale metabolic model of an organism or community that the file does not name. It holds 16 reactions and 18 genes.
The model file names no subsystems; reactions are grouped by the subsystem or pathway that their identifiers have in BiGG, VMH, KEGG or MetaCyc, so a group may be only a fragment of its pathway.

- Acetaldehyde + Acetyl-CoA + H+ + Nicotinamide adenine dinucleotide - reduced <=> S-acetoin + Coenzyme A + Nicotinamide adenine dinucleotide in the cytosol. AAAN, encoded by k141_29_26 and k141_575_27.
- Butanol + Nicotinamide adenine dinucleotide phosphate => Butanal + H+ + Nicotinamide adenine dinucleotide phosphate - reduced in the cytosol. Alcohol dehydrogenase (butanol) NADP depnedent (EC 1.1.1.-, 1.1.1.1, 1.1.1.188, 1.1.1.2, 1.1.1.21), encoded by k141_815_206.
- Butanal + H+ + Nicotinamide adenine dinucleotide - reduced <=> 1-Butanol + Nicotinamide adenine dinucleotide in the cytosol. Butanol synthase (EC 1.1.1.-), encoded by k141_658_9 or k141_815_206 or k141_930_12 or k141_943_307.
- Butanal + H+ + Nicotinamide adenine dinucleotide phosphate - reduced => 1-Butanol + Nicotinamide adenine dinucleotide phosphate in the cytosol. Butanol synthase (NADPH) (EC 1.1.1.-, 1.1.1.1, 1.1.1.188, 1.1.1.2, 1.1.1.21), encoded by k141_815_206.
- (R)-3-Hydroxybutanoate + Nicotinamide adenine dinucleotide <=> Acetoacetate + H+ + Nicotinamide adenine dinucleotide - reduced in the cytosol. 3-HYDROXYBUTYRATE-DEHYDROGENASE-RXN (EC 1.1.1.30), encoded by k141_716_34 or k141_853_9.
- R R 2 3 Butanediol + Nicotinamide adenine dinucleotide <=> R Acetoin + H+ + Nicotinamide adenine dinucleotide - reduced in the cytosol. R R  butanediol dehydrogenase (EC 1.1.1.4), encoded by k141_317_46 or k141_335_71 or k141_679_5 or k141_853_9.
- R Acetoin + Nicotinamide adenine dinucleotide => Diacetyl + H+ + Nicotinamide adenine dinucleotide - reduced in the cytosol. Acetoin dehydrogenase (EC 1.1.1.303), encoded by k141_853_9.
- Diacetyl + Nicotinamide adenine dinucleotide - reduced + H+ => R Acetoin + Nicotinamide adenine dinucleotide in the cytosol. ACTD_1, encoded by k141_815_220.
- R Acetoin + Nicotinamide adenine dinucleotide phosphate => Diacetyl + H+ + Nicotinamide adenine dinucleotide phosphate - reduced in the cytosol. Acetoin dehydrogenase, encoded by k141_853_9.
- Diacetyl + Nicotinamide adenine dinucleotide - reduced + H+ => S-acetoin + Nicotinamide adenine dinucleotide in the cytosol. SAOR, encoded by k141_815_220.
- ATP + Butyrate (n-C4:0) <=> ADP + Butanoyl phosphate in the cytosol. Butyrate kinase (EC 2.7.2.7), encoded by k141_326_58.
- Butanoyl-CoA + Phosphate <=> Butanoyl phosphate + Coenzyme A in the cytosol. Phosphate butyryltransferase (EC 2.3.1.19), encoded by k141_326_57 or k141_815_48.
- CO2 + H2O <=> H+ + Bicarbonate in the cytosol. HCO3 equilibration reaction (EC 4.2.1.1), encoded by k141_1005_10 or k141_580_12 (can also be spontaneous).
- Crotonoyl-CoA + H+ + Nicotinamide adenine dinucleotide phosphate - reduced => Butanoyl-CoA + Nicotinamide adenine dinucleotide phosphate in the cytosol. T2ECR, encoded by k141_859_46.
- Butanoyl-CoA + H+ + Nicotinamide adenine dinucleotide phosphate - reduced => Butanal + Coenzyme A + Nicotinamide adenine dinucleotide phosphate in the cytosol. BNOCA, encoded by k141_815_206.
- Butanoyl-CoA + H+ + Nicotinamide adenine dinucleotide - reduced => Butanal + Coenzyme A + Nicotinamide adenine dinucleotide in the cytosol. Butyryl-coA reductase (NADH) (EC 1.2.1.10, 1.2.1.57, 1.2.1.87), encoded by k141_815_206.

Genes: k141_29_26, k141_575_27, k141_853_9, k141_815_220, k141_815_206, k141_716_34, k141_317_46, k141_335_71, k141_679_5, k141_658_9, k141_930_12, k141_943_307, k141_326_58, k141_1005_10, k141_580_12, k141_326_57, k141_815_48, k141_859_46